dipicolinate biosynthesis in an organism or community that the file does not name
Subsystem of output_pathwaytools_CFT073 (PaulineGHG/aucomana), a genome-scale metabolic model of an organism or community that the file does not name. It holds 3 reactions and 5 genes.

reaction | equation | compartment | EC | gene rule | PMID
Aspartate-semialdehyde dehydrogenase | NADP+ + L-aspartate 4-semialdehyde + phosphate ⇌ L-aspartyl-4-phosphate + NADPH + H+ | cytosol | - | c4220 | -
Lysine-sensitive aspartokinase III | L-aspartate + ATP → L-aspartyl-4-phosphate + ADP | cytosol | - | (c0003) or (c4990) | -
Dihydrodipicolinate synthase | pyruvate + L-aspartate 4-semialdehyde → (2S,4S)-4-hydroxy-2,3,4,5-tetrahydrodipicolinate + H2O + H+ | cytosol | - | (c3006) or (c0761) | -

Genes: c4220, c0003, c4990, c3006, c0761